De Novo Triacylglycerol Biosynthesis TG(18:1(11Z)/20:3(8Z,11Z,14Z)/22:4(7Z,10Z,13Z,16Z)) (SMP0075042, PW076058)

Organism: Bos taurus
Category: Metabolic

Summary
A triglyceride (TG, triacylglycerol, TAG, or triacylglyceride) is an ester derived from glycerol and three fatty acids. Triglycerides are the main constituents of body fat in humans and other animals, as well as vegetable fat. They are also present in the blood to enable the bidirectional transference of adipose fat and blood glucose from the liver, and are a major component of human skin oils (Wikipedia). De novo biosynthesis of triglycerides is also known as the phosphatidic acid pathway, and it is mainly associated with the liver and adipose tissue. All membrane-localized enzymes are coloured dark green in the image. First, dihydroxyacetone phosphate (or glycerone phosphate) from glycolysis is used by the cytosolic enzyme glycerol-3-phosphate dehydrogenase [NAD(+)] to synthesize sn-glycerol 3-phosphate. Second, the mitochondrial outer membrane enzyme glycerol-3-phosphate acyltransferase esterifies an acyl-group to the sn-1 position of sn-glycerol 3-phosphate to form 1-acyl-sn-glycerol 3-phosphate (lysophosphatidic acid or LPA). The next three steps are localized to the endoplasmic reticulum membrane. The enzyme 1-acyl-sn-glycerol-3-phosphate acyltransferase converts LPA into phosphatidic acid (1,2-diacyl-sn-glycerol 3-phosphate) by esterifying an acyl-group to the sn-2 position of the glycerol backbone. Next, magnesium-dependent phosphatidate phosphatase catalyzes the conversion of phosphatidic acid into diacylglycerol. Last, the enzyme diacylglycerol O-acyltransferase synthesizes triacylglycerol from diacylglycerol and a fatty acyl-CoA.

Reactions and transport
1. NADH + Dihydroxyacetone phosphate + Hydrogen Ion => NAD + Glycerol 3-phosphate; enzyme: Glycerol-3-phosphate dehydrogenase [NAD(+)], cytoplasmic (GPD1)
2. Glycerol 3-phosphate + cis-Vaccenoyl-CoA => Coenzyme A + LPA(18:1(11Z)/0:0); enzyme: Dihydroxyacetone phosphate acyltransferase (GNPAT)
3. Transport: LPA(18:1(11Z)/0:0) [Mitochondrial Outer Membrane] => LPA(18:1(11Z)/0:0) [Endoplasmic Reticulum Membrane]
4. Dihomo-gamma-Linolenoyl-CoA + LPA(18:1(11Z)/0:0) => Coenzyme A + PA(18:1(11Z)/20:3(8Z,11Z,14Z)); enzyme: 1-acyl-sn-glycerol-3-phosphate acyltransferase alpha (AGPAT1)
5. Water + PA(18:1(11Z)/20:3(8Z,11Z,14Z)) => DG(18:1(11Z)/20:3(8Z,11Z,14Z)/0:0) + Phosphate; enzyme: Lipin 1 (LPIN1)
6. DG(18:1(11Z)/20:3(8Z,11Z,14Z)/0:0) + Adrenoyl-CoA => Coenzyme A + TG(18:1(11Z)/20:3(8Z,11Z,14Z)/22:4(7Z,10Z,13Z,16Z)); enzyme: Diacylglycerol O-acyltransferase 1 (DGAT1)

Linked pathways
Glycolysis via Dihydroxyacetone phosphate

Proteins
Glycerol-3-phosphate dehydrogenase [NAD(+)], cytoplasmic (GPD1, Q5EA88); Dihydroxyacetone phosphate acyltransferase (GNPAT, A4IF87); Lipin 1 (LPIN1, E1BPE8); Diacylglycerol O-acyltransferase 1 (DGAT1, Q8MK44); 1-acyl-sn-glycerol-3-phosphate acyltransferase alpha (AGPAT1, Q95JH2)

Metabolites
Adrenoyl-CoA; Coenzyme A; DG(18:1(11Z)/20:3(8Z,11Z,14Z)/0:0); Dihomo-gamma-Linolenoyl-CoA; Dihydroxyacetone phosphate; Glycerol 3-phosphate; Hydrogen Ion; LPA(18:1(11Z)/0:0); NAD; NADH; PA(18:1(11Z)/20:3(8Z,11Z,14Z)); Phosphate; TG(18:1(11Z)/20:3(8Z,11Z,14Z)/22:4(7Z,10Z,13Z,16Z)); Water; cis-Vaccenoyl-CoA